Pathway: Phosphotransferase system (PTS) - Providencia stuartii ATCC 33672
KEGG pathway psx02060
Organism: Providencia stuartii ATCC 33672 (Prokaryotes > Bacteria > Enterobacteria > Providencia)
Genes are placed on KEGG's reference pathway by orthology. The organism may not use every step.
Class: Environmental Information Processing > Membrane transport

The phosphoenolpyruvate (PEP)-dependent phosphotransferase system (PTS) is a major mechanism used by bacteria for uptake of carbohydrates, particularly hexoses, hexitols, and disaccharides, where the source of energy is from PEP. The PTS consists of two general components, enzyme I (EI) and histidine phosphocarrier protein (HPr), and of membrane-bound sugar specific permeases (enzymes II). Each enzyme II (EII) complex consists of one or two hydrophobic integral membrane domains (domains C and D) and two hydrophilic domains (domains A and B). EII complexes may exist as distinct proteins or as a single multidomain protein. The PTS catalyzes the uptake of carbohydrates and their conversion into their respective phosphoesters during transport. There are four successive phosphoryl transfers in the PTS. Initial autophosphorylation of EI, using PEP as a substrate, is followed by transfer of the phosphoryl group from EI to HPr. EIIA catalyzes the self-phosphoryl transfer from HPr after which the phosphoryl group is transferred to histidine or cysteine residues of EIIB. The sugar is transported through the membrane-bound EIIC and is phosphorylated by the appropriate sugar-specific EIIB.

## Interactions and regulation (reference wiring, genes placed by orthology)
- ptsI activates ptsH by phosphorylation.
- ptsH activates crr, nagE, the complex of DR96_1204 [malX] + crr, the complex of DR96_2478 [ascF] + crr, the complex of treB + crr, the complex of murP + crr, the complex of celB + chbB + chbA, the complex of DR96_3330 [manZ] + DR96_3329 [manY] + manX, the complex of DR96_1417 [agaV] + DR96_1419 [agaE] + DR96_1418 [agaW] + DR96_1420 [agaF], DR96_1420 [agaF], the complex of DR96_2539 [gatB] + gatC + DR96_2542 [gatA] and the complex of DR96_2733 [ulaA] + DR96_2735 [ulaC] + DR96_2734 [ulaB] by phosphorylation.
- crr is linked to D-Glucose 6-phosphate (relation type not given).
- The complex of DR96_3330 [manZ] + DR96_3329 [manY] + manX is linked to D-Mannose 6-phosphate (relation type not given).
- nagE is linked to N-Acetyl-D-glucosamine 6-phosphate (relation type not given).
- The complex of DR96_1204 [malX] + crr is linked to Maltose 6'-phosphate/D-Glucose 6-phosphate (relation type not given).
- The complex of DR96_2478 [ascF] + crr is linked to Arbutin 6-phosphate/Salicin 6-phosphate/6-Phospho-beta-D-glucosyl-(1,4)-D-glucose (relation type not given).
- DR96_1420 [agaF] is linked to D-Galactosamine 6-phosphate (relation type not given).
- The complex of DR96_1417 [agaV] + DR96_1419 [agaE] + DR96_1418 [agaW] + DR96_1420 [agaF] is linked to N-Acetyl-D-galactosamine 6-phosphate (relation type not given).
- The complex of murP + crr is linked to N-Acetylmuramic acid 6-phosphate (relation type not given).
- The complex of treB + crr is linked to alpha,alpha'-Trehalose 6-phosphate (relation type not given).
- The complex of DR96_2539 [gatB] + gatC + DR96_2542 [gatA] is linked to Galactitol 1-phosphate (relation type not given).
- The complex of DR96_2733 [ulaA] + DR96_2735 [ulaC] + DR96_2734 [ulaB] is linked to L-Ascorbate 6-phosphate (relation type not given).
- The complex of celB + chbB + chbA is linked to N,N'-Diacetylchitobiose 6'-phosphate/6-Phospho-beta-D-glucosyl-(1,4)-D-glucose (relation type not given).
- ptsI activates ptsH/DR96_2016 [fruB] by phosphorylation.
- ptsH/DR96_2016 [fruB] activates DR96_2014 [fruA] by phosphorylation.
- D-Glucose is linked to crr (relation type not given).
- D-Mannose is linked to the complex of DR96_3330 [manZ] + DR96_3329 [manY] + manX (relation type not given).
- pfkB is linked to beta-D-Fructose 1,6-bisphosphate (relation type not given).
- N-Acetyl-D-glucosamine is linked to nagE (relation type not given).
- Maltose/D-Glucose is linked to the complex of DR96_1204 [malX] + crr (relation type not given).
- ptsP activates ptsO by phosphorylation.
- ptsO activates ptsN by phosphorylation.
- Arbutin/Salicin/Cellobiose is linked to the complex of DR96_2478 [ascF] + crr (relation type not given).
- N-Acetyl-D-galactosamine is linked to the complex of DR96_1417 [agaV] + DR96_1419 [agaE] + DR96_1418 [agaW] + DR96_1420 [agaF] (relation type not given).
- D-Galactosamine is linked to DR96_1420 [agaF] (relation type not given).
- Nitrogen is linked to ptsN (relation type not given).
- alpha,alpha-Trehalose is linked to the complex of treB + crr (relation type not given).
- N-Acetylmuramate is linked to the complex of murP + crr (relation type not given).
- Galactitol is linked to the complex of DR96_2539 [gatB] + gatC + DR96_2542 [gatA] (relation type not given).
- Ascorbate is linked to the complex of DR96_2733 [ulaA] + DR96_2735 [ulaC] + DR96_2734 [ulaB] (relation type not given).
- Cellobiose/Chitobiose is linked to the complex of celB + chbB + chbA (relation type not given).

## Genes
- ptsI (DR96_3742): phosphoenolpyruvate-protein phosphotransferase [K08483; EC 2.7.3.9]
- ptsH (DR96_3741): phosphocarrier protein HPr [K02784]
- crr (DR96_3743): glucose-specific phosphotransferase enzyme IIA component [K02777; EC 2.7.1.-]
- nagE (DR96_2175): PTS system, N-acetylglucosamine-specific IIBC component [K02804; EC 2.7.1.193]
- DR96_1204: PTS system, glucose-like IIB component domain protein [K02791; EC 2.7.1.199, 2.7.1.208]
- DR96_2478: phosphotransferase system, EIIB family protein [K02753; EC 2.7.1.-]
- treB (DR96_238): PTS system trehalose-specific EIIBC component [K02819; EC 2.7.1.201]
- murP (DR96_1432): PTS system N-acetylmuramic acid-specific EIIBC component [K11192; EC 2.7.1.192]
- chbA (DR96_268): N,N'-diacetylchitobiose-specific phosphotransferase enzyme IIA component [K02759; EC 2.7.1.196, 2.7.1.205]
- chbB (DR96_270): N,N'-diacetylchitobiose-specific phosphotransferase enzyme IIB component [K02760; EC 2.7.1.196, 2.7.1.205]
- celB (DR96_269): PTS system, cellobiose-specific IIC component [K02761]
- manX (DR96_3328): PTS system mannose-specific EIIAB component [K02794; EC 2.7.1.191]
- DR96_3329: PTS system, mannose/fructose/sorbose , IIC component family protein [K02795]
- DR96_3330: PTS system, mannose/fructose/sorbose , IID component family protein [K02796]
- DR96_1420: PTS system fructose IIA component family protein [K02744; EC 2.7.1.-]
- DR96_1417: PTS system, mannose/fructose/sorbose , IIB component family protein [K02745; EC 2.7.1.-]
- DR96_1418: PTS system sorbose-specific iic component family protein [K02746]
- DR96_1419: PTS system mannose/fructose/sorbose IID component family protein [K02747]
- DR96_2542: phosphoenolpyruvate-dependent sugar phosphotransferase system, EIIA 2 family protein [K02773; EC 2.7.1.200]
- DR96_2539: PTS system, Lactose/Cellobiose specific IIB subunit [K02774; EC 2.7.1.200]
- gatC (DR96_2540): galactitol permease IIC component [K02775]
- DR96_2735: phosphoenolpyruvate-dependent sugar phosphotransferase system, EIIA 2 family protein [K02821; EC 2.7.1.194]
- DR96_2734: PTS system, Lactose/Cellobiose specific IIB subunit [K02822; EC 2.7.1.194]
- DR96_2733: PTS system sugar-specific permease component family protein [K03475]
- DR96_2016: phosphocarrier, HPr family protein [K11183; EC 2.7.1.202]
- DR96_2014: PTS system, Fru family, IIB component domain protein [K02770; EC 2.7.1.202]
- pfkB (DR96_2015): 1-phosphofructokinase [K00882; EC 2.7.1.56]
- pfkB (DR96_3523): 1-phosphofructokinase [K00882; EC 2.7.1.56]
- ptsP (DR96_328): phosphoenolpyruvate-protein phosphotransferase [K08484; EC 2.7.3.9]
- ptsO (DR96_477): phosphocarrier protein NPr [K08485]
- ptsN (DR96_475): PTS IIA-like nitrogen-regulatory protein PtsN [K02806; EC 2.7.1.-]
